Renz2020 - GEM of Human alveolar macrophage with SARS-CoV-2 (MSBIDynamics/HMPV-Host-VBOF): Cofactor and Prosthetic Group Biosynthesis
Organism: an organism or community that the file does not name
26 reactions.
The model file names no subsystems; reactions are grouped by the subsystem or pathway that their identifiers have in BiGG, VMH, KEGG or MetaCyc, so a group may be only a fragment of its pathway.

1. Dihydrofolate reductase, EC 1.5.1.3
   7,8-Dihydrofolate + H+ + NADPH <=> NADP+ + 5,6,7,8-Tetrahydrofolate  (cytoplasm)

2. Dimethylallyltranstransferase, EC 2.5.1.1
   Dimethylallyl diphosphate + Isopentenyl diphosphate => Geranyl diphosphate + Diphosphate  (cytoplasm)

3. Geranyltranstransferase, EC 2.5.1.10
   Geranyl diphosphate + Isopentenyl diphosphate => Farnesyl diphosphate + Diphosphate  (cytoplasm)

4. Dephospho-CoA kinase, EC 2.7.1.24
   ATP + Dephospho-CoA => ADP + CoA + H+  (cytoplasm)

5. Gamma-glutamylcysteine synthetase, EC 6.3.2.2
   ATP + cys-L + glu-L => ADP + Gamma-L-Glutamyl-L-cysteine + H+ + Phosphate  (cytoplasm)

6. Glutathione synthetase, EC 6.3.2.3
   ATP + Gamma-L-Glutamyl-L-cysteine + Glycine => ADP + Reduced glutathione + H+ + Phosphate  (cytoplasm)

7. GTP cyclohydrolase I, EC 3.5.4.16
   GTP + H2O => 2-Amino-4-hydroxy-6-(erythro-1,2,3-trihydroxypropyl)dihydropteridine triphosphate + Formate + H+  (cytoplasm)

8. Hydroxymethylbilane synthase, EC 2.5.1.61, 4.3.1.8
   H2O + 4 Porphobilinogen => Hydroxymethylbilane + 4 Ammonium  (cytoplasm)

9. Uroporphyrinogen-III synthase, EC 4.2.1.75
   Hydroxymethylbilane => H2O + Uroporphyrinogen III  (cytoplasm)

10. Uroporphyrinogen decarboxylase (uroporphyrinogen III), EC 4.1.1.37
   4 H+ + Uroporphyrinogen III => 4 CO2 + Coproporphyrinogen III  (cytoplasm)

11. Coproporphyrinogen oxidase (O2 required), EC 1.3.3.3
   Coproporphyrinogen III + 2 H+ + O2 => 2 CO2 + 2 H2O + Protoporphyrinogen IX  (cytoplasm)

12. NAD kinase, EC 2.7.1.23
   ATP + NAD+ => ADP + H+ + NADP+  (cytoplasm)

13. NAD nucleosidase, EC 3.5.1.-, 3.2.2.5, 3.2.2.6
   H2O + NAD+ => ADPribose + H+ + Nicotinamide  (cytoplasm)

14. Nicotinate-nucleotide diphosphorylase (carboxylating), EC 2.4.2.19
   2 H+ + 5-Phospho-alpha-D-ribose 1-diphosphate + Quinolinate => CO2 + Nicotinate D-ribonucleotide + Diphosphate  (cytoplasm)

15. Pantothenate kinase, EC 2.7.1.33
   ATP + (R)-Pantothenate => D-4'-Phosphopantothenate + ADP + H+  (cytoplasm)

16. Phosphopantothenoylcysteine decarboxylase, EC 4.1.1.36
   N-((R)-4-Phosphopantothenoyl)-L-cysteine + H+ => CO2 + Pantetheine 4'-phosphate  (cytoplasm)

17. Riboflavin kinase, EC 2.7.1.26
   ATP + Riboflavin C17H20N4O6 => ADP + FMN C17H19N4O9P + H+  (cytoplasm)

18. FMN adenylyltransferase, EC 2.7.7.2
   ATP + FMN C17H19N4O9P + H+ => FAD + Diphosphate  (cytoplasm)

19. Ribosylnicotinamide kinase, EC 2.7.1.22
   ATP + N Ribosylnicotinamide C11H15N2O5 => ADP + H+ + NMN C11H14N2O8P  (cytoplasm)

20. Thiamin pyrophosphatase, EC 3.6.1.-, 3.6.1.15
   H2O + Thiamine diphosphate => H+ + Phosphate + Thiamin monophosphate  (cytoplasm)

21. Hypothetical enyme, EC 3.1.3.74
   H2O + Pyridoxamine 5'-phosphate => Phosphate + Pyridoxamine  (cytoplasm)

22. Pyridoxamine kinase, EC 2.7.1.35
   ATP + Pyridoxamine => ADP + H+ + Pyridoxamine 5'-phosphate  (cytoplasm)

23. Pyridoxine 5-phosphate phosphatase, EC 3.1.3.74
   H2O + Pyridoxine 5'-phosphate => Phosphate + Pyridoxine  (cytoplasm)

24. Pyridoxine kinase, EC 2.7.1.35
   ATP + Pyridoxine => ADP + H+ + Pyridoxine 5'-phosphate  (cytoplasm)

25. Pyridoxal kinase, EC 2.7.1.35
   ATP + Pyridoxal => ADP + H+ + Pyridoxal 5'-phosphate  (cytoplasm)

26. Pyridoxal 5-phosphate phosphatase, EC 3.1.3.74
   H2O + Pyridoxal 5'-phosphate => Phosphate + Pyridoxal  (cytoplasm)